A KEGG organism pathway
Organism: Streptomyces longhuiensis (Prokaryotes > Bacteria > Actinomycetota > Streptomyces)
Projected from a reference pathway through KEGG orthologs, so not all of it need apply to this organism.

## Reaction sequence 1
Step 1: Pyruvate => (S)-2-Acetolactate. (S)-2-Acetolactate + CO2 <=> 2 Pyruvate (R00226, EC 2.2.1.6). Catalysed by acetolactate synthase I/II/III large subunit: LGI35_04840, LGI35_11575, LGI35_17795, LGI35_30220, LGI35_35595, LGI35_39640, LGI35_44185; acetolactate synthase I/III small subunit: ilvN (LGI35_30225).
Step 2: (S)-2-Acetolactate <=> 3-Hydroxy-3-methyl-2-oxobutanoic acid (R05071, EC 1.1.1.86). Catalysed by ketol-acid reductoisomerase: ilvC (LGI35_30230).
Step 3: 3-Hydroxy-3-methyl-2-oxobutanoic acid => (R)-2,3-Dihydroxy-3-methylbutanoate. (R)-2,3-Dihydroxy-3-methylbutanoate + NADP+ <=> 3-Hydroxy-3-methyl-2-oxobutanoic acid + NADPH + H+ (R04440, EC 1.1.1.86). Catalysed by ketol-acid reductoisomerase: ilvC.
- Alternative to steps 2-3: (S)-2-Acetolactate => (R)-2,3-Dihydroxy-3-methylbutanoate. (R)-2,3-Dihydroxy-3-methylbutanoate + NADP+ <=> (S)-2-Acetolactate + NADPH + H+ (R04439, EC 1.1.1.86). Catalysed by ketol-acid reductoisomerase: ilvC.
Step 4: (R)-2,3-Dihydroxy-3-methylbutanoate => 3-Methyl-2-oxobutanoic acid. (R)-2,3-Dihydroxy-3-methylbutanoate <=> 3-Methyl-2-oxobutanoic acid + H2O (R04441, EC 4.2.1.9). Catalysed by dihydroxy-acid dehydratase: LGI35_01185, ilvD (LGI35_25360).
Step 5: 3-Methyl-2-oxobutanoic acid <=> L-Valine. L-Valine + 2-Oxoglutarate <=> 3-Methyl-2-oxobutanoic acid + L-Glutamate (R01214, EC 2.6.1.42). Catalysed by branched-chain amino acid aminotransferase: LGI35_10860, LGI35_30305.
Step 6: New starting compound: 2-Oxobutanoate => (S)-2-Aceto-2-hydroxybutanoate. Pyruvate + 2-Oxobutanoate <=> (S)-2-Aceto-2-hydroxybutanoate + CO2 (R08648, EC 2.2.1.6). Catalysed by acetolactate synthase I/II/III large subunit: LGI35_04840, LGI35_11575, LGI35_17795, LGI35_30220, LGI35_35595, LGI35_39640, LGI35_44185; acetolactate synthase I/III small subunit: ilvN.
Step 7: (S)-2-Aceto-2-hydroxybutanoate <=> (R)-3-Hydroxy-3-methyl-2-oxopentanoate (R05069, EC 1.1.1.86). Catalysed by ketol-acid reductoisomerase: ilvC.
Step 8: (R)-3-Hydroxy-3-methyl-2-oxopentanoate => (R)-2,3-Dihydroxy-3-methylpentanoate. (R)-2,3-Dihydroxy-3-methylpentanoate + NADP+ <=> (R)-3-Hydroxy-3-methyl-2-oxopentanoate + NADPH + H+ (R05068, EC 1.1.1.86). Catalysed by ketol-acid reductoisomerase: ilvC.
Step 9: (R)-2,3-Dihydroxy-3-methylpentanoate => (S)-3-Methyl-2-oxopentanoic acid. (R)-2,3-Dihydroxy-3-methylpentanoate <=> (S)-3-Methyl-2-oxopentanoic acid + H2O (R05070, EC 4.2.1.9). Catalysed by dihydroxy-acid dehydratase: LGI35_01185, ilvD.
Step 10: (S)-3-Methyl-2-oxopentanoic acid <=> L-Isoleucine. L-Isoleucine + 2-Oxoglutarate <=> (S)-3-Methyl-2-oxopentanoic acid + L-Glutamate (R02199, EC 2.6.1.42). Catalysed by branched-chain amino acid aminotransferase: LGI35_10860, LGI35_30305.

## Reaction sequence 2
Step 1: L-Aspartate => 4-Phospho-L-aspartate. ATP + L-Aspartate <=> ADP + 4-Phospho-L-aspartate (R00480, EC 2.7.2.4). Catalysed by aspartate kinase: LGI35_24285.
Step 2: 4-Phospho-L-aspartate => L-Aspartate 4-semialdehyde. L-Aspartate 4-semialdehyde + Orthophosphate + NADP+ <=> 4-Phospho-L-aspartate + NADPH + H+ (R02291, EC 1.2.1.11). Catalysed by aspartate-semialdehyde dehydrogenase: LGI35_17185, LGI35_24290.
Step 3: L-Aspartate 4-semialdehyde => (2S,4S)-4-Hydroxy-2,3,4,5-tetrahydrodipicolinate. L-Aspartate 4-semialdehyde + Pyruvate <=> (2S,4S)-4-Hydroxy-2,3,4,5-tetrahydrodipicolinate + H2O (R10147, EC 4.3.3.7). Catalysed by 4-hydroxy-tetrahydrodipicolinate synthase: LGI35_04115, dapA (LGI35_13190), LGI35_16580, dapA (LGI35_31370), LGI35_39090, LGI35_39840.
Step 4: (2S,4S)-4-Hydroxy-2,3,4,5-tetrahydrodipicolinate => 2,3,4,5-Tetrahydrodipicolinate. 2,3,4,5-Tetrahydrodipicolinate + NAD+ + H2O <=> (2S,4S)-4-Hydroxy-2,3,4,5-tetrahydrodipicolinate + NADH + H+ (R04198, EC 1.17.1.8). Catalysed by 4-hydroxy-tetrahydrodipicolinate reductase: dapB (LGI35_31345). Alternatively: 2,3,4,5-Tetrahydrodipicolinate + NADP+ + H2O <=> (2S,4S)-4-Hydroxy-2,3,4,5-tetrahydrodipicolinate + NADPH + H+ (R04199, EC 1.17.1.8). Catalysed by 4-hydroxy-tetrahydrodipicolinate reductase: dapB.
Step 5: 2,3,4,5-Tetrahydrodipicolinate => N-Succinyl-2-L-amino-6-oxoheptanedioate. Succinyl-CoA + 2,3,4,5-Tetrahydrodipicolinate + H2O <=> CoA + N-Succinyl-2-L-amino-6-oxoheptanedioate (R04365, EC 2.3.1.117). Catalysed by 2,3,4,5-tetrahydropyridine-2,6-dicarboxylate N-succinyltransferase: dapD (LGI35_13215).
Step 6: N-Succinyl-2-L-amino-6-oxoheptanedioate => N-Succinyl-LL-2,6-diaminoheptanedioate. N-Succinyl-LL-2,6-diaminoheptanedioate + 2-Oxoglutarate <=> N-Succinyl-2-L-amino-6-oxoheptanedioate + L-Glutamate (R04475, EC 2.6.1.17). Catalysed by acetylornithine/N-succinyldiaminopimelate aminotransferase: LGI35_11055; N-succinyldiaminopimelate aminotransferase: LGI35_24110.
Step 7: N-Succinyl-LL-2,6-diaminoheptanedioate => LL-2,6-Diaminoheptanedioate. N-Succinyl-LL-2,6-diaminoheptanedioate + H2O <=> Succinate + LL-2,6-Diaminoheptanedioate (R02734, EC 3.5.1.18). Catalysed by succinyl-diaminopimelate desuccinylase: dapE (LGI35_28400).
Step 8: LL-2,6-Diaminoheptanedioate <=> meso-2,6-Diaminoheptanedioate (R02735, EC 5.1.1.7). Catalysed by diaminopimelate epimerase: dapF (LGI35_31910).
Step 9: meso-2,6-Diaminoheptanedioate => L-Lysine. meso-2,6-Diaminoheptanedioate <=> L-Lysine + CO2 (R00451, EC 4.1.1.20). Catalysed by diaminopimelate decarboxylase: lysA (LGI35_06500), lysA (LGI35_13080), lysA (LGI35_29380), lysA (LGI35_38520), LGI35_38770.

## Reaction sequence 3
Step 1: 5-Phospho-alpha-D-ribose 1-diphosphate => 1-(5-Phospho-D-ribosyl)-ATP. 1-(5-Phospho-D-ribosyl)-ATP + Diphosphate <=> ATP + 5-Phospho-alpha-D-ribose 1-diphosphate (R01071, EC 2.4.2.17). Catalysed by ATP phosphoribosyltransferase: hisG (LGI35_10380).
Step 2: 1-(5-Phospho-D-ribosyl)-ATP => Phosphoribosyl-AMP. 1-(5-Phospho-D-ribosyl)-ATP + H2O <=> Phosphoribosyl-AMP + Diphosphate (R04035, EC 3.6.1.31). Catalysed by phosphoribosyl-ATP pyrophosphohydrolase: LGI35_10385.
Step 3: Phosphoribosyl-AMP => 5-(5-Phospho-D-ribosylaminoformimino)-1-(5-phosphoribosyl)-imidazole-4-carboxamide. Phosphoribosyl-AMP + H2O <=> 5-(5-Phospho-D-ribosylaminoformimino)-1-(5-phosphoribosyl)-imidazole-4-carboxamide (R04037, EC 3.5.4.19). Catalysed by phosphoribosyl-AMP cyclohydrolase: hisI (LGI35_14115).
Step 4: 5-(5-Phospho-D-ribosylaminoformimino)-1-(5-phosphoribosyl)-imidazole-4-carboxamide <=> N-(5'-Phospho-D-1'-ribulosylformimino)-5-amino-1-(5''-phospho-D-ribosyl)-4-imidazolecarboxamide (R04640, EC 5.3.1.16). Catalysed by phosphoribosyl isomerase A: priA (LGI35_14145).
Step 5: N-(5'-Phospho-D-1'-ribulosylformimino)-5-amino-1-(5''-phospho-D-ribosyl)-4-imidazolecarboxamide => D-erythro-1-(Imidazol-4-yl)glycerol 3-phosphate. N-(5'-Phospho-D-1'-ribulosylformimino)-5-amino-1-(5''-phospho-D-ribosyl)-4-imidazolecarboxamide + L-Glutamine <=> D-erythro-1-(Imidazol-4-yl)glycerol 3-phosphate + 1-(5'-Phosphoribosyl)-5-amino-4-imidazolecarboxamide + L-Glutamate (R04558, EC 4.3.2.10). Catalysed by imidazole glycerol-phosphate synthase subunit HisF: hisF (LGI35_14135); imidazole glycerol-phosphate synthase subunit HisH: hisH (LGI35_14150).
Step 6: D-erythro-1-(Imidazol-4-yl)glycerol 3-phosphate => 3-(Imidazol-4-yl)-2-oxopropyl phosphate. D-erythro-1-(Imidazol-4-yl)glycerol 3-phosphate <=> 3-(Imidazol-4-yl)-2-oxopropyl phosphate + H2O (R03457, EC 4.2.1.19). Catalysed by imidazoleglycerol-phosphate dehydratase: hisB (LGI35_14160).
Step 7: 3-(Imidazol-4-yl)-2-oxopropyl phosphate => L-Histidinol phosphate. L-Histidinol phosphate + 2-Oxoglutarate <=> 3-(Imidazol-4-yl)-2-oxopropyl phosphate + L-Glutamate (R03243, EC 2.6.1.9). Catalysed by histidinol-phosphate aminotransferase: cobC (LGI35_12930), LGI35_14165, hisC (LGI35_22965).
Step 8: L-Histidinol phosphate => L-Histidinol. L-Histidinol phosphate + H2O <=> L-Histidinol + Orthophosphate (R03013, EC 3.1.3.15). Catalysed by histidinol-phosphatase: hisN (LGI35_28805).
Step 9: L-Histidinol => L-Histidinal. L-Histidinol + NAD+ <=> L-Histidinal + NADH + H+ (R03012, EC 1.1.1.23). Catalysed by histidinol dehydrogenase: hisD (LGI35_14170).
Step 10: L-Histidinal => L-Histidine. L-Histidinal + H2O + NAD+ <=> L-Histidine + NADH + H+ (R01163, EC 1.1.1.23). Catalysed by histidinol dehydrogenase: hisD.

## Reaction sequence 4
Step 1: Glycerone phosphate <=> D-Glyceraldehyde 3-phosphate. D-Glyceraldehyde 3-phosphate <=> Glycerone phosphate (R01015, EC 5.3.1.1). Catalysed by triosephosphate isomerase (TIM): tpiA (LGI35_13360).
Step 2: D-Glyceraldehyde 3-phosphate <=> 3-Phospho-D-glyceroyl phosphate. D-Glyceraldehyde 3-phosphate + Orthophosphate + NAD+ <=> 3-Phospho-D-glyceroyl phosphate + NADH + H+ (R01061, EC 1.2.1.12). Catalysed by glyceraldehyde 3-phosphate dehydrogenase (phosphorylating): gap (LGI35_02975), gap (LGI35_13370), LGI35_37185.
Step 3: 3-Phospho-D-glyceroyl phosphate <=> 3-Phospho-D-glycerate. ATP + 3-Phospho-D-glycerate <=> ADP + 3-Phospho-D-glyceroyl phosphate (R01512, EC 2.7.2.3). Catalysed by phosphoglycerate kinase: LGI35_13365.
Step 4: 3-Phospho-D-glycerate <=> 2-Phospho-D-glycerate. 2-Phospho-D-glycerate <=> 3-Phospho-D-glycerate (R01518, EC 5.4.2.11). Catalysed by 2,3-bisphosphoglycerate-dependent phosphoglycerate mutase: LGI35_21745.
Step 5: 2-Phospho-D-glycerate <=> Phosphoenolpyruvate. 2-Phospho-D-glycerate <=> Phosphoenolpyruvate + H2O (R00658, EC 4.2.1.11). Catalysed by enolase 1/2/3: eno (LGI35_19960).
Step 6: Phosphoenolpyruvate => Pyruvate. ATP + Pyruvate <=> ADP + Phosphoenolpyruvate (R00200, EC 2.7.1.40). Catalysed by pyruvate kinase: pyk (LGI35_13770), pyk (LGI35_29710).

## Reaction sequence 5
Step 1: L-Aspartate => 4-Phospho-L-aspartate. Reaction R00480 (LGI35_24285), as in step 1 of reaction sequence 2.
Step 2: 4-Phospho-L-aspartate => L-Aspartate 4-semialdehyde. Reaction R02291 (LGI35_17185, LGI35_24290), as in step 2 of reaction sequence 2.
Step 3: L-Aspartate 4-semialdehyde => L-Homoserine. L-Homoserine + NAD+ <=> L-Aspartate 4-semialdehyde + NADH + H+ (R01773, EC 1.1.1.3). Catalysed by homoserine dehydrogenase: LGI35_29385. Alternatively: L-Homoserine + NADP+ <=> L-Aspartate 4-semialdehyde + NADPH + H+ (R01775, EC 1.1.1.3). Catalysed by homoserine dehydrogenase: LGI35_29385.
Step 4: L-Homoserine => O-Phospho-L-homoserine. ATP + L-Homoserine <=> ADP + O-Phospho-L-homoserine (R01771, EC 2.7.1.39). Catalysed by homoserine kinase: thrB (LGI35_29395).
Step 5: O-Phospho-L-homoserine => L-Threonine. O-Phospho-L-homoserine + H2O <=> L-Threonine + Orthophosphate (R01466, EC 4.2.3.1). Catalysed by threonine synthase: thrC (LGI35_21450), thrC (LGI35_29390).

## Reaction sequence 6
Step 1: L-Glutamate => N-Acetyl-L-glutamate. Acetyl-CoA + L-Glutamate <=> CoA + N-Acetyl-L-glutamate (R00259, EC 2.3.1.1). Catalysed by amino-acid N-acetyltransferase: LGI35_25230; glutamate N-acetyltransferase / amino-acid N-acetyltransferase: argJ (LGI35_11065); N-acetylglutamate synthase: LGI35_28375.
Step 2: N-Acetyl-L-glutamate => N-Acetyl-L-glutamate 5-phosphate. ATP + N-Acetyl-L-glutamate <=> ADP + N-Acetyl-L-glutamate 5-phosphate (R02649, EC 2.7.2.8). Catalysed by acetylglutamate kinase: argB (LGI35_11060).
Step 3: N-Acetyl-L-glutamate 5-phosphate => N-Acetyl-L-glutamate 5-semialdehyde. N-Acetyl-L-glutamate 5-semialdehyde + Orthophosphate + NADP+ <=> N-Acetyl-L-glutamate 5-phosphate + NADPH + H+ (R03443, EC 1.2.1.38). Catalysed by N-acetyl-gamma-glutamyl-phosphate reductase: argC (LGI35_11070).
Step 4: N-Acetyl-L-glutamate 5-semialdehyde => N-Acetylornithine. N-Acetylornithine + 2-Oxoglutarate <=> N-Acetyl-L-glutamate 5-semialdehyde + L-Glutamate (R02283, EC 2.6.1.11). Catalysed by acetylornithine/N-succinyldiaminopimelate aminotransferase: LGI35_11055.
Step 5: N-Acetylornithine => L-Ornithine. N-Acetylornithine + L-Glutamate <=> L-Ornithine + N-Acetyl-L-glutamate (R02282, EC 2.3.1.35). Catalysed by glutamate N-acetyltransferase / amino-acid N-acetyltransferase: argJ.

## Reaction sequence 7
Step 1: D-Fructose 6-phosphate + D-Glyceraldehyde 3-phosphate <=> D-Erythrose 4-phosphate + D-Xylulose 5-phosphate (R01067, EC 2.2.1.1). Catalysed by transketolase: tkt (LGI35_11760), tkt (LGI35_13315), LGI35_35750, LGI35_35755.
Step 2: D-Erythrose 4-phosphate + D-Fructose 6-phosphate <=> Sedoheptulose 7-phosphate + D-Glyceraldehyde 3-phosphate. Sedoheptulose 7-phosphate + D-Glyceraldehyde 3-phosphate <=> D-Erythrose 4-phosphate + D-Fructose 6-phosphate (R08575, EC 2.2.1.2). Catalysed by transaldolase: tal (LGI35_11755), tal (LGI35_13320).
Step 3: Sedoheptulose 7-phosphate + D-Glyceraldehyde 3-phosphate <=> D-Ribose 5-phosphate + D-Xylulose 5-phosphate (R01641, EC 2.2.1.1). Catalysed by transketolase: tkt, LGI35_35750, LGI35_35755.
Step 4: D-Xylulose 5-phosphate <=> D-Ribulose 5-phosphate. D-Ribulose 5-phosphate <=> D-Xylulose 5-phosphate (R01529, EC 5.1.3.1). Catalysed by ribulose-phosphate 3-epimerase: rpe (LGI35_10495).
Step 5: D-Ribulose 5-phosphate <=> D-Ribose 5-phosphate. D-Ribose 5-phosphate <=> D-Ribulose 5-phosphate (R01056, EC 5.3.1.6). Catalysed by ribose 5-phosphate isomerase B: LGI35_17100.

## Reaction sequence 8
Step 1: 3-Phospho-D-glycerate <=> 3-Phosphonooxypyruvate. 3-Phospho-D-glycerate + NAD+ <=> 3-Phosphonooxypyruvate + NADH + H+ (R01513, EC 1.1.1.95). Catalysed by D-3-phosphoglycerate dehydrogenase / 2-oxoglutarate reductase: serA (LGI35_30235).
Step 2: 3-Phosphonooxypyruvate <=> O-Phospho-L-serine. O-Phospho-L-serine + 2-Oxoglutarate <=> 3-Phosphonooxypyruvate + L-Glutamate (R04173, EC 2.6.1.52). Catalysed by phosphoserine aminotransferase: serC (LGI35_21185).
Step 3: O-Phospho-L-serine => L-Serine. O-Phospho-L-serine + H2O <=> L-Serine + Orthophosphate (R00582, EC 3.1.3.3). Catalysed by phosphoserine phosphatase: serB (LGI35_12610), LGI35_23045.

## Reaction sequence 9
Step 1: Oxaloacetate + Acetyl-CoA => Citrate. Citrate + CoA <=> Acetyl-CoA + H2O + Oxaloacetate (R00351, EC 2.3.3.1). Catalysed by citrate synthase: LGI35_17680, LGI35_21115, LGI35_32145, LGI35_32150.
Step 2: Citrate => Isocitrate. Citrate <=> cis-Aconitate + H2O (R01325, EC 4.2.1.3). Catalysed by aconitate hydratase: acnA (LGI35_32750). Then: Isocitrate <=> cis-Aconitate + H2O (R01900, EC 4.2.1.3). Catalysed by aconitate hydratase: acnA. Alternatively: Citrate <=> Isocitrate (R01324, EC 4.2.1.3). Catalysed by aconitate hydratase: acnA.
Step 3: Isocitrate => 2-Oxoglutarate. Isocitrate + NADP+ <=> Oxalosuccinate + NADPH + H+ (R01899, EC 1.1.1.42). Catalysed by isocitrate dehydrogenase: LGI35_08930. Then: Oxalosuccinate <=> 2-Oxoglutarate + CO2 (R00268, EC 1.1.1.42). Catalysed by isocitrate dehydrogenase: LGI35_08930. Alternatively: Isocitrate + NADP+ <=> 2-Oxoglutarate + CO2 + NADPH + H+ (R00267, EC 1.1.1.42). Catalysed by isocitrate dehydrogenase: LGI35_08930.

## Reaction sequence 10
Step 1: L-Glutamate => L-Glutamyl 5-phosphate. ATP + L-Glutamate <=> ADP + L-Glutamyl 5-phosphate (R00239, EC 2.7.2.11). Catalysed by glutamate 5-kinase: proB (LGI35_16905).
Step 2: L-Glutamyl 5-phosphate => L-Glutamate 5-semialdehyde. L-Glutamate 5-semialdehyde + Orthophosphate + NADP+ <=> L-Glutamyl 5-phosphate + NADPH + H+ (R03313, EC 1.2.1.41). Catalysed by glutamate-5-semialdehyde dehydrogenase: LGI35_16895.
Step 3: L-Glutamate 5-semialdehyde => (S)-1-Pyrroline-5-carboxylate. L-Glutamate 5-semialdehyde <=> (S)-1-Pyrroline-5-carboxylate + H2O (R03314). Non-enzymatic.
Step 4: (S)-1-Pyrroline-5-carboxylate => L-Proline. L-Proline + NADP+ <=> (S)-1-Pyrroline-5-carboxylate + NADPH + H+ (R01251, EC 1.5.1.2). Catalysed by pyrroline-5-carboxylate reductase: proC (LGI35_25410).

## Reaction sequence 11
Step 1: Carbamoyl phosphate + L-Ornithine => L-Citrulline. Carbamoyl phosphate + L-Ornithine <=> Orthophosphate + L-Citrulline (R01398, EC 2.1.3.3). Catalysed by ornithine carbamoyltransferase: argF (LGI35_32685).
Step 2: L-Citrulline + L-Aspartate => N-(L-Arginino)succinate. ATP + L-Citrulline + L-Aspartate <=> AMP + Diphosphate + N-(L-Arginino)succinate (R01954, EC 6.3.4.5). Catalysed by argininosuccinate synthase: argG (LGI35_37535).
Step 3: N-(L-Arginino)succinate => L-Arginine + Fumarate. N-(L-Arginino)succinate <=> Fumarate + L-Arginine (R01086, EC 4.3.2.1). Catalysed by argininosuccinate lyase: argH (LGI35_11030).

## Reaction sequence 12
Step 1: L-Serine + L-Homocysteine => L-Cystathionine. L-Serine + L-Homocysteine <=> L-Cystathionine + H2O (R01290, EC 4.2.1.22). Catalysed by cystathionine beta-synthase: LGI35_02125, LGI35_19875.
Step 2: L-Cystathionine => L-Cysteine. L-Cystathionine + H2O <=> L-Cysteine + Ammonia + 2-Oxobutanoate (R01001, EC 4.4.1.1). Catalysed by cystathionine gamma-lyase: LGI35_23025.

## Reaction sequence 13 (genes listed for only part of it)
Step 1: L-Aspartate => 4-Phospho-L-aspartate. Reaction R00480 (LGI35_24285), as in step 1 of reaction sequence 2.
Step 2: 4-Phospho-L-aspartate => L-Aspartate 4-semialdehyde. Reaction R02291 (LGI35_17185, LGI35_24290), as in step 2 of reaction sequence 2.
Step 3: L-Aspartate 4-semialdehyde => L-Homoserine. Reaction R01773 (LGI35_29385), as in step 3 of reaction sequence 5. Alternatively: Reaction R01775 (LGI35_29385), as in step 3 of reaction sequence 5.
Step 4: L-Homoserine => O-Succinyl-L-homoserine. Reaction R01777. No gene is listed for this step.
Step 5: O-Succinyl-L-homoserine => L-Cystathionine. O-Succinyl-L-homoserine + L-Cysteine <=> L-Cystathionine + Succinate (R03260, EC 2.5.1.48). Catalysed by cystathionine gamma-synthase: LGI35_27685.
Step 6: From the product of step 3: L-Homoserine => O-Phospho-L-homoserine. Reaction R01771 (thrB), as in step 4 of reaction sequence 5.
Step 7: O-Phospho-L-homoserine => L-Cystathionine. Reaction R13363. No gene is listed for this step.
Step 8: L-Cystathionine => L-Homocysteine. L-Cystathionine + H2O <=> L-Homocysteine + Ammonia + Pyruvate (R01286, EC 4.4.1.13). Catalysed by cysteine-S-conjugate beta-lyase: LGI35_04395, LGI35_24150.
Step 9: L-Homocysteine => L-Methionine. 5-Methyltetrahydrofolate + L-Homocysteine <=> Tetrahydrofolate + L-Methionine (R00946, EC 2.1.1.13). Catalysed by 5-methyltetrahydrofolate--homocysteine methyltransferase: metH (LGI35_11470). Alternatively: 5-Methyltetrahydropteroyltri-L-glutamate + L-Homocysteine <=> Tetrahydropteroyltri-L-glutamate + L-Methionine (R04405, EC 2.1.1.14). Catalysed by 5-methyltetrahydropteroyltriglutamate--homocysteine methyltransferase: metE (LGI35_38005).

## Reaction sequence 14 (genes listed for only part of it)
Step 1: Phosphoenolpyruvate + D-Erythrose 4-phosphate => 2-Dehydro-3-deoxy-D-arabino-heptonate 7-phosphate. Phosphoenolpyruvate + D-Erythrose 4-phosphate + H2O <=> 2-Dehydro-3-deoxy-D-arabino-heptonate 7-phosphate + Orthophosphate (R01826, EC 2.5.1.54). Catalysed by 3-deoxy-7-phosphoheptulonate synthase: LGI35_14505.
Step 2: 2-Dehydro-3-deoxy-D-arabino-heptonate 7-phosphate => 3-Dehydroquinate. 2-Dehydro-3-deoxy-D-arabino-heptonate 7-phosphate <=> 3-Dehydroquinate + Orthophosphate (R03083, EC 4.2.3.4). Catalysed by 3-dehydroquinate synthase: aroB (LGI35_10610).
Step 3: 3-Dehydroquinate => 3-Dehydroshikimate. 3-Dehydroquinate <=> 3-Dehydroshikimate + H2O (R03084, EC 4.2.1.10). Catalysed by 3-dehydroquinate dehydratase II: aroQ (LGI35_13450).
Step 4: 3-Dehydroshikimate => Shikimate. Reaction R02413. No gene is listed for this step.
Step 5: Shikimate => Shikimate 3-phosphate. ATP + Shikimate <=> ADP + Shikimate 3-phosphate (R02412, EC 2.7.1.71). Catalysed by shikimate kinase: LGI35_10615, LGI35_42640.
Step 6: Shikimate 3-phosphate => 5-O-(1-Carboxyvinyl)-3-phosphoshikimate. Phosphoenolpyruvate + Shikimate 3-phosphate <=> Orthophosphate + 5-O-(1-Carboxyvinyl)-3-phosphoshikimate (R03460, EC 2.5.1.19). Catalysed by 3-phosphoshikimate 1-carboxyvinyltransferase: aroA (LGI35_17750), aroA (LGI35_28825).
Step 7: 5-O-(1-Carboxyvinyl)-3-phosphoshikimate => Chorismate. 5-O-(1-Carboxyvinyl)-3-phosphoshikimate <=> Chorismate + Orthophosphate (R01714, EC 4.2.3.5). Catalysed by chorismate synthase: aroC (LGI35_10620).

## Reaction sequence 15
Step 1: Chorismate => Anthranilate. Chorismate + Ammonia <=> Anthranilate + Pyruvate + H2O (R00985, EC 4.1.3.27). Catalysed by anthranilate synthase component I: LGI35_14110. Alternatively: Chorismate + L-Glutamine <=> Anthranilate + Pyruvate + L-Glutamate (R00986, EC 4.1.3.27). Catalysed by anthranilate synthase component I: LGI35_14110.
Step 2: Anthranilate => N-(5-Phospho-D-ribosyl)anthranilate. N-(5-Phospho-D-ribosyl)anthranilate + Diphosphate <=> Anthranilate + 5-Phospho-alpha-D-ribose 1-diphosphate (R01073, EC 2.4.2.18). Catalysed by anthranilate phosphoribosyltransferase: trpD (LGI35_14640).
Step 3: N-(5-Phospho-D-ribosyl)anthranilate <=> 1-(2-Carboxyphenylamino)-1-deoxy-D-ribulose 5-phosphate (R03509, EC 5.3.1.24). Catalysed by phosphoribosyl isomerase A: priA.
Step 4: 1-(2-Carboxyphenylamino)-1-deoxy-D-ribulose 5-phosphate => Indoleglycerol phosphate. 1-(2-Carboxyphenylamino)-1-deoxy-D-ribulose 5-phosphate <=> Indoleglycerol phosphate + CO2 + H2O (R03508, EC 4.1.1.48). Catalysed by indole-3-glycerol phosphate synthase: trpC (LGI35_14090).
Step 5: Indoleglycerol phosphate => L-Tryptophan. L-Serine + Indoleglycerol phosphate <=> L-Tryptophan + D-Glyceraldehyde 3-phosphate + H2O (R02722, EC 4.2.1.20). Catalysed by tryptophan synthase alpha chain: trpA (LGI35_14080); tryptophan synthase beta chain: trpB (LGI35_14085).

## Reaction sequence 16
Step 1: Chorismate <=> Prephenate (R01715, EC 5.4.99.5). Catalysed by chorismate mutase: LGI35_13800; chorismate mutase: LGI35_26815; chorismate mutase: aroH (LGI35_12350).
Step 2: Prephenate => Phenylpyruvate. Prephenate <=> Phenylpyruvate + H2O + CO2 (R01373, EC 4.2.1.51, 4.2.1.91). Catalysed by cyclohexadienyl dehydratase: LGI35_36580; prephenate dehydratase: LGI35_03815, pheA (LGI35_22865).
Step 3: Phenylpyruvate => L-Phenylalanine. L-Phenylalanine + 2-Oxoglutarate <=> Phenylpyruvate + L-Glutamate (R00694, EC 2.6.1.1, 2.6.1.9). Catalysed by aspartate aminotransferase: LGI35_26285; histidinol-phosphate aminotransferase: cobC, LGI35_14165, hisC.

## Reaction sequence 17
Step 1: Chorismate => Prephenate. Reaction R01715 (LGI35_13800, LGI35_26815, aroH), as in step 1 of reaction sequence 16.
Step 2: Prephenate => 3-(4-Hydroxyphenyl)pyruvate. Prephenate + NAD+ <=> 3-(4-Hydroxyphenyl)pyruvate + CO2 + NADH + H+ (R01728, EC 1.3.1.12). Catalysed by prephenate dehydrogenase: LGI35_12345.
Step 3: 3-(4-Hydroxyphenyl)pyruvate => L-Tyrosine. L-Tyrosine + 2-Oxoglutarate <=> 3-(4-Hydroxyphenyl)pyruvate + L-Glutamate (R00734, EC 2.6.1.1, 2.6.1.9). Catalysed by aspartate aminotransferase: LGI35_26285; histidinol-phosphate aminotransferase: cobC, LGI35_14165, hisC.

## Reaction sequence 18 (genes listed for only part of it)
Step 1: Pyruvate => (R)-2-Methylmalate. Reaction R07399. No gene is listed for this step.
Step 2: (R)-2-Methylmalate => 2-Methylmaleate. (R)-2-Methylmalate <=> 2-Methylmaleate + H2O (R03896, EC 4.2.1.35). Catalysed by 3-isopropylmalate/(R)-2-methylmalate dehydratase large subunit: leuC (LGI35_30500); 3-isopropylmalate/(R)-2-methylmalate dehydratase small subunit: leuD (LGI35_30505).
Step 3: 2-Methylmaleate => D-erythro-3-Methylmalate. 2-Methylmaleate + H2O <=> D-erythro-3-Methylmalate (R03898, EC 4.2.1.35). Catalysed by 3-isopropylmalate/(R)-2-methylmalate dehydratase large subunit: leuC; 3-isopropylmalate/(R)-2-methylmalate dehydratase small subunit: leuD.
Step 4: D-erythro-3-Methylmalate => 2-Oxobutanoate. 2-Oxobutanoate + CO2 + NADH + H+ <=> D-erythro-3-Methylmalate + NAD+ (R00994, EC 1.1.1.85). Catalysed by 3-isopropylmalate dehydrogenase: LGI35_30300.

## Reaction sequence 19 (genes listed for only part of it)
Step 1: D-Ribulose 5-phosphate + Formaldehyde <=> D-arabino-Hex-3-ulose 6-phosphate. Reaction R05338. No gene is listed for this step.
Step 2: D-arabino-Hex-3-ulose 6-phosphate <=> D-Fructose 6-phosphate. Reaction R05339. No gene is listed for this step.
Step 3: D-Fructose 6-phosphate <=> D-Fructose 1,6-bisphosphate. ATP + D-Fructose 6-phosphate <=> ADP + D-Fructose 1,6-bisphosphate (R00756, EC 2.7.1.11). Catalysed by ATP-dependent phosphofructokinase / diphosphate-dependent phosphofructokinase: LGI35_09380, LGI35_14525, LGI35_29725.
Step 4: D-Fructose 1,6-bisphosphate <=> D-Glyceraldehyde 3-phosphate. D-Fructose 1,6-bisphosphate <=> Glycerone phosphate + D-Glyceraldehyde 3-phosphate (R01068, EC 4.1.2.13). Catalysed by fructose-bisphosphate aldolase, class II: LGI35_08500, fbaA (LGI35_24145).

## Further reactions
- L-Threonine => 2-Oxobutanoate. L-Threonine <=> 2-Oxobutanoate + Ammonia (R00996, EC 4.3.1.19). Catalysed by threonine dehydratase: ilvA (LGI35_27705), LGI35_40170.
- L-Methionine => S-Adenosyl-L-methionine. Orthophosphate + Diphosphate + S-Adenosyl-L-methionine <=> ATP + L-Methionine + H2O (R00177, EC 2.5.1.6). Catalysed by S-adenosylmethionine synthetase: metK (LGI35_10520).
- S-Adenosyl-L-homocysteine => S-Ribosyl-L-homocysteine. S-Adenosyl-L-homocysteine + H2O <=> S-Ribosyl-L-homocysteine + Adenine (R00194, EC 3.2.2.9). Catalysed by adenosylhomocysteine nucleosidase: LGI35_07925.
- L-Arogenate => L-Phenylalanine. L-Arogenate <=> L-Phenylalanine + H2O + CO2 (R00691, EC 4.2.1.51, 4.2.1.91). Catalysed by cyclohexadienyl dehydratase: LGI35_36580; prephenate dehydratase: LGI35_03815, pheA.
- O-Acetyl-L-serine + Hydrogen sulfide => L-Cysteine. O-Acetyl-L-serine + Hydrogen sulfide <=> L-Cysteine + Acetate (R00897, EC 2.5.1.47). Catalysed by cysteine synthase: LGI35_08400.
- D-Ribose 5-phosphate => 5-Phospho-alpha-D-ribose 1-diphosphate. ATP + D-Ribose 5-phosphate <=> AMP + 5-Phospho-alpha-D-ribose 1-diphosphate (R01049, EC 2.7.6.1). Catalysed by ribose-phosphate pyrophosphokinase: LGI35_20100.
- L-Aspartate 4-semialdehyde => L-2,4-Diaminobutanoate. L-Glutamate + L-Aspartate 4-semialdehyde <=> 2-Oxoglutarate + L-2,4-Diaminobutanoate (R06977, EC 2.6.1.76). Catalysed by diaminobutyrate-2-oxoglutarate transaminase: ectB (LGI35_12955), LGI35_31940.
- Pyruvate => Oxaloacetate. ATP + Pyruvate + HCO3- <=> ADP + Orthophosphate + Oxaloacetate (R00344, EC 6.4.1.1). Catalysed by pyruvate carboxylase: LGI35_05000.
- 3-Methyl-2-oxobutanoic acid => alpha-Isopropylmalate. alpha-Isopropylmalate + CoA <=> Acetyl-CoA + 3-Methyl-2-oxobutanoic acid + H2O (R01213, EC 2.3.3.13). Catalysed by 2-isopropylmalate synthase: leuA (LGI35_16605), leuA (LGI35_29945), cimA (LGI35_30340), cimA (LGI35_31775).
- alpha-Isopropylmalate => (2R,3S)-3-Isopropylmalate. (2R,3S)-3-Isopropylmalate <=> alpha-Isopropylmalate (R10170, EC 4.2.1.33). Catalysed by 3-isopropylmalate/(R)-2-methylmalate dehydratase large subunit: leuC; 3-isopropylmalate/(R)-2-methylmalate dehydratase small subunit: leuD.
- (2R,3S)-3-Isopropylmalate => 4-Methyl-2-oxopentanoate. (2R,3S)-3-Isopropylmalate + NAD+ <=> 4-Methyl-2-oxopentanoate + CO2 + NADH + H+ (R10052, EC 1.1.1.85). Catalysed by 3-isopropylmalate dehydrogenase: LGI35_30300.
- L-Aspartate <=> Oxaloacetate. L-Aspartate + 2-Oxoglutarate <=> Oxaloacetate + L-Glutamate (R00355, EC 2.6.1.1). Catalysed by aspartate aminotransferase: LGI35_26285.
- L-Aspartate => L-Asparagine. ATP + L-Aspartate + L-Glutamine + H2O <=> AMP + Diphosphate + L-Asparagine + L-Glutamate (R00578, EC 6.3.5.4). Catalysed by asparagine synthase (glutamine-hydrolysing): asnB (LGI35_03140), asnB (LGI35_39170).
- L-Glutamate => L-Glutamine. ATP + L-Glutamate + Ammonia <=> ADP + Orthophosphate + L-Glutamine (R00253, EC 6.3.1.2). Catalysed by glutamine synthetase: LGI35_11220, glnA (LGI35_14905), LGI35_14955, LGI35_15130, LGI35_40715.
- L-Glutamine => L-Glutamate. 2 L-Glutamate + NADP+ <=> L-Glutamine + 2-Oxoglutarate + NADPH + H+ (R00114, EC 1.4.1.13). Catalysed by glutamate synthase (NADPH) large chain: gltB (LGI35_14030); glutamate synthase (NADPH) small chain: LGI35_13550, LGI35_14025.
- L-Threonine <=> Glycine. L-Threonine <=> Glycine + Acetaldehyde (R00751, EC 4.1.2.48). Catalysed by threonine aldolase: LGI35_08660.
- Glycine <=> L-Serine. 5,10-Methylenetetrahydrofolate + Glycine + H2O <=> Tetrahydrofolate + L-Serine (R00945, EC 2.1.2.1). Catalysed by glycine hydroxymethyltransferase: LGI35_04865, LGI35_27055, LGI35_29440, LGI35_29975.
- L-Serine => Pyruvate. L-Serine <=> Pyruvate + Ammonia (R00220, EC 4.3.1.17, 4.3.1.19). Catalysed by L-serine dehydratase: LGI35_29970; threonine dehydratase: ilvA, LGI35_40170.
- 2-Oxoglutarate <=> L-Glutamate. L-Alanine + 2-Oxoglutarate <=> Pyruvate + L-Glutamate (R00258, EC 2.6.1.2). Catalysed by alanine-synthesizing transaminase: LGI35_27790, LGI35_33955.
- (S)-1-Pyrroline-5-carboxylate => L-Proline. L-Proline + NAD+ <=> (S)-1-Pyrroline-5-carboxylate + NADH + H+ (R01248, EC 1.5.1.2). Catalysed by pyrroline-5-carboxylate reductase: proC.
- O-Phospho-L-serine => L-Cysteine. O-Phospho-L-serine + Hydrogen sulfide <=> L-Cysteine + Orthophosphate (R07274, EC 2.5.1.47). Catalysed by cysteine synthase: LGI35_08400.
- L-Histidinol => L-Histidine. L-Histidinol + 2 NAD+ + H2O <=> L-Histidine + 2 NADH + 2 H+ (R01158, EC 1.1.1.23). Catalysed by histidinol dehydrogenase: hisD.
- L-Leucine <=> 4-Methyl-2-oxopentanoate. L-Leucine + 2-Oxoglutarate <=> 4-Methyl-2-oxopentanoate + L-Glutamate (R01090, EC 2.6.1.42). Catalysed by branched-chain amino acid aminotransferase: LGI35_10860, LGI35_30305.

This pathway is Biosynthesis of amino acids - Streptomyces longhuiensis.
KEGG pathway slon01230
Class: Pathway map

This map presents a modular architecture of the biosynthesis pathways of twenty amino acids, which may be viewed as consisting of the core part and its extensions. The core part is the KEGG module for conversion of three-carbon compounds from glyceraldehyde-3P to pyruvate, together with the pathways around serine and glycine. This KEGG module is the most conserved one in the KEGG MODULE database and is found in almost all the completely sequenced genomes. The extensions are the pathways containing the reaction modules RM001, RM033, RM032, and RM002 for biosynthesis of branched-chain amino acids (left) and basic amino acids (bottom), and the pathways for biosynthesis of histidine and aromatic amino acids (top right). It is interesting to note that the so-called essential amino acids that cannot be synthesized in human and other organisms generally appear in these extensions. Furthermore, the bottom extension of basic amino acids appears to be most divergent containing multiple pathways for lysine biosynthesis and multiple gene sets for arginine biosynthesis.

## Modules complete in this genome
- Valine/isoleucine biosynthesis, pyruvate => valine / 2-oxobutanoate => isoleucine (M00019)
- Serine biosynthesis, glycerate-3P => serine (M00020)
- Histidine biosynthesis, PRPP => histidine (M00026)
- Ornithine biosynthesis, glutamate => ornithine (M00028)
- Ectoine biosynthesis, aspartate => ectoine (M00033)
- Cysteine biosynthesis, homocysteine + serine => cysteine (M00338)
- Citrate cycle, first carbon oxidation, oxaloacetate => 2-oxoglutarate (M00010)
- Glycolysis, core module involving three-carbon compounds (M00002)
- PRPP biosynthesis, ribose-5P => PRPP (M00005)
- Pentose phosphate pathway, non-oxidative phase, fructose-6P => ribose-5P (M00007)
- Proline biosynthesis, glutamate => proline (M00015)
- Lysine biosynthesis, succinyl-DAP pathway, aspartate => lysine (M00016)
- Threonine biosynthesis, aspartate => homoserine => threonine (M00018)
- Isoleucine biosynthesis, threonine => 2-oxobutanoate => isoleucine (M00570)
- Leucine biosynthesis, 2-oxoisovalerate => 2-oxoisocaproate (M00432)
- Arginine biosynthesis, ornithine => arginine (M00844)
